SRR9205712.asm1 (Gibbons-Lab/2021_microbiome_course_data): Citric Acid Cycle
Organism: an organism or community that the file does not name
16 reactions and 20 genes.
The model file names no subsystems; reactions are grouped by the subsystem or pathway that their identifiers have in BiGG, VMH, KEGG or MetaCyc, so a group may be only a fragment of its pathway.

1. Oxoglutarate dehydrogenase (dihydrolipoamide S-succinyltransferase) (AKGDb), EC 2.3.1.61
   Coenzyme A + S Succinyldihydrolipoamide -> Dihydrolipoamide + Succinyl-CoA  (cytosol)
   Genes: k141_59_31

2. Succinyl-CoA synthetase (ADP-forming) (SUCOAS), EC 6.2.1.5
   ATP + Coenzyme A + Succinate <-> ADP + Phosphate + Succinyl-CoA  (cytosol)
   Genes: k141_90_94 or (k141_112_149 and k141_112_150)

3. FRD, EC 1.3.5.1
   Flavin adenine dinucleotide reduced + Fumarate -> Flavin adenine dinucleotide oxidized + Succinate  (cytosol)
   Genes: k141_90_99

4. Fumarate reductase (FRD2)
   Fumarate + Menaquinol 8 -> Menaquinone 8 + Succinate  (cytosol)
   Genes: k141_90_99

5. Fumarate reductase (FRD3), EC 1.3.99.1
   2-Demethylmenaquinol 8 + Fumarate -> 2-Demethylmenaquinone 8 + Succinate  (cytosol)
   Genes: k141_90_99

6. Fumarase (FUM), EC 4.2.1.2
   Fumarate + H2O <-> L-Malate  (cytosol)
   Genes: k141_103_82 or k141_3_467

7. Malate dehydrogenase (MDH), EC 1.1.1.299, 1.1.1.37
   L-Malate + Nicotinamide adenine dinucleotide <-> H+ + Nicotinamide adenine dinucleotide - reduced + Oxaloacetate  (cytosol)
   Genes: k141_67_43

8. Citrate synthase (CS), EC 2.3.3.1, 2.3.3.16, 2.3.3.3
   Acetyl-CoA + H2O + Oxaloacetate -> Citrate + Coenzyme A + H+  (cytosol)
   Genes: k141_57_135

9. Aconitate hydratase (ACONT), EC 4.2.1.3
   Citrate <-> Isocitrate  (cytosol)
   Genes: k141_57_137 or (k141_85_3 and k141_85_4)

10. Aconitase (half-reaction B, Isocitrate hydro-lyase) (ACONTb), EC 4.2.1.3
   Cis-Aconitate + H2O <-> Isocitrate  (cytosol)
   Genes: k141_57_137

11. Isocitrate dehydrogenase (NADP) (ICDHyr), EC 1.1.1.42
   Isocitrate + Nicotinamide adenine dinucleotide phosphate <-> 2-Oxoglutarate + CO2 + Nicotinamide adenine dinucleotide phosphate - reduced  (cytosol)
   Genes: k141_57_136

12. 2-Oxogluterate dehydrogenase (AKGDH), EC 1.2.1.52, 1.2.4.2, 1.8.1.4, 2.3.1.61
   2-Oxoglutarate + Coenzyme A + Nicotinamide adenine dinucleotide -> CO2 + Nicotinamide adenine dinucleotide - reduced + Succinyl-CoA  (cytosol)
   Genes: k141_5_220 or k141_90_97 or (k141_59_31 and k141_90_97)

13. MNXR84838 (KGD2)
   2-Oxoglutarate + Coenzyme A + 2 Oxidized ferredoxin -> CO2 + 2 Reduced ferredoxin + H+ + Succinyl-CoA  (cytosol)
   Genes: k141_3_326 and k141_3_327

14. 2 oxoglutarate decarboxylase (OXGDC), EC 4.1.1.71
   2-Oxoglutarate + H+ -> CO2 + Succinic semialdehyde  (cytosol)
   Genes: k141_118_13 or k141_6_38

15. Aconitase (half-reaction A, Citrate hydro-lyase) (ACONTa), EC 4.2.1.3
   Citrate <-> Cis-Aconitate + H2O  (cytosol)
   Genes: k141_57_137

16. Succinate dehydrogenase (SUCD1), EC 1.3.5.1
   Flavin adenine dinucleotide reduced + Fumarate -> Flavin adenine dinucleotide oxidized + Succinate  (cytosol)
   Genes: k141_3_178 or k141_90_99

Genes: k141_57_137, k141_85_3, k141_85_4, k141_5_220, k141_90_97, k141_59_31, k141_57_135, k141_90_99, k141_103_82, k141_3_467, k141_57_136, k141_3_326, k141_3_327, k141_67_43, k141_118_13, k141_6_38, k141_3_178, k141_90_94, k141_112_149, k141_112_150